# Fatty acid metabolism - Roseitalea porphyridii
KEGG pathway rpod01212
Organism: Roseitalea porphyridii (Prokaryotes > Bacteria > Alphaproteobacteria > Roseitalea)
The steps and any description are KEGG's general ones. This genome's genes are matched to them by orthology.
Class: Pathway map

## Fatty acid biosynthesis, elongation (module M00083, complete in this genome)
1) Acetyl-[acyl-carrier protein] + Malonyl-[acyl-carrier protein] => Acetoacetyl-[acp]. Acetyl-[acyl-carrier protein] + Malonyl-[acyl-carrier protein] <=> Acetoacetyl-[acp] + CO2 + Acyl-carrier protein (R04355, EC 2.3.1.179, 2.3.1.41). Catalysed by 3-oxoacyl-[acyl-carrier-protein] synthase I: E0E05_03180; 3-oxoacyl-[acyl-carrier-protein] synthase II: fabF (E0E05_06535), E0E05_12325, E0E05_12330.
2) Acetoacetyl-[acp] => (3R)-3-Hydroxybutanoyl-[acyl-carrier protein]. (3R)-3-Hydroxybutanoyl-[acyl-carrier protein] + NADP+ <=> Acetoacetyl-[acp] + NADPH + H+ (R04533, EC 1.1.1.100). Catalysed by 3-oxoacyl-[acyl-carrier protein] reductase: E0E05_02700, E0E05_02800, fabG (E0E05_06525), E0E05_09910, E0E05_09985, E0E05_10715.
3) (3R)-3-Hydroxybutanoyl-[acyl-carrier protein] => But-2-enoyl-[acyl-carrier protein]. (3R)-3-Hydroxybutanoyl-[acyl-carrier protein] <=> But-2-enoyl-[acyl-carrier protein] + H2O (R04428, EC 4.2.1.59). Catalysed by 3-hydroxyacyl-[acyl-carrier protein] dehydratase / trans-2-decenoyl-[acyl-carrier protein] isomerase: fabA (E0E05_03185); 3-hydroxyacyl-[acyl-carrier-protein] dehydratase: fabZ (E0E05_08755).
4) But-2-enoyl-[acyl-carrier protein] => Butyryl-[acp]. Butyryl-[acp] + NAD+ <=> But-2-enoyl-[acyl-carrier protein] + NADH + H+ (R04429, EC 1.3.1.9). Catalysed by enoyl-[acyl-carrier protein] reductase I: fabI (E0E05_03175), fabI (E0E05_04740). Alternatively: Butyryl-[acp] + NADP+ <=> But-2-enoyl-[acyl-carrier protein] + NADPH + H+ (R04430, EC 1.3.1.10). Catalysed by enoyl-[acyl-carrier protein] reductase I: fabI.
5) Butyryl-[acp] + Malonyl-[acyl-carrier protein] => 3-Oxohexanoyl-[acp]. Butyryl-[acp] + Malonyl-[acyl-carrier protein] <=> 3-Oxohexanoyl-[acp] + CO2 + Acyl-carrier protein (R04952, EC 2.3.1.179, 2.3.1.41). Catalysed by 3-oxoacyl-[acyl-carrier-protein] synthase I: E0E05_03180; 3-oxoacyl-[acyl-carrier-protein] synthase II: fabF, E0E05_12325, E0E05_12330.
6) 3-Oxohexanoyl-[acp] => (3R)-3-Hydroxyhexanoyl-[acyl-carrier protein]. (3R)-3-Hydroxyhexanoyl-[acyl-carrier protein] + NADP+ <=> 3-Oxohexanoyl-[acp] + NADPH + H+ (R04953, EC 1.1.1.100). Catalysed by 3-oxoacyl-[acyl-carrier protein] reductase: E0E05_02700, E0E05_02800, fabG, E0E05_09910, E0E05_09985, E0E05_10715.
7) (3R)-3-Hydroxyhexanoyl-[acyl-carrier protein] => trans-Hex-2-enoyl-[acp]. (3R)-3-Hydroxyhexanoyl-[acyl-carrier protein] <=> trans-Hex-2-enoyl-[acp] + H2O (R04954, EC 4.2.1.59). Catalysed by 3-hydroxyacyl-[acyl-carrier protein] dehydratase / trans-2-decenoyl-[acyl-carrier protein] isomerase: fabA; 3-hydroxyacyl-[acyl-carrier-protein] dehydratase: fabZ.
8) trans-Hex-2-enoyl-[acp] => Hexanoyl-[acp]. Hexanoyl-[acp] + NAD+ <=> trans-Hex-2-enoyl-[acp] + NADH + H+ (R04955, EC 1.3.1.9). Catalysed by enoyl-[acyl-carrier protein] reductase I: fabI. Alternatively: Hexanoyl-[acp] + NADP+ <=> trans-Hex-2-enoyl-[acp] + NADPH + H+ (R04956, EC 1.3.1.10). Catalysed by enoyl-[acyl-carrier protein] reductase I: fabI.
9) Hexanoyl-[acp] + Malonyl-[acyl-carrier protein] => 3-Oxooctanoyl-[acp]. Hexanoyl-[acp] + Malonyl-[acyl-carrier protein] <=> 3-Oxooctanoyl-[acp] + CO2 + Acyl-carrier protein (R04957, EC 2.3.1.179, 2.3.1.41). Catalysed by 3-oxoacyl-[acyl-carrier-protein] synthase I: E0E05_03180; 3-oxoacyl-[acyl-carrier-protein] synthase II: fabF, E0E05_12325, E0E05_12330.
10) 3-Oxooctanoyl-[acp] => (3R)-3-Hydroxyoctanoyl-[acyl-carrier protein]. (3R)-3-Hydroxyoctanoyl-[acyl-carrier protein] + NADP+ <=> 3-Oxooctanoyl-[acp] + NADPH + H+ (R04536, EC 1.1.1.100). Catalysed by 3-oxoacyl-[acyl-carrier protein] reductase: E0E05_02700, E0E05_02800, fabG, E0E05_09910, E0E05_09985, E0E05_10715.
11) (3R)-3-Hydroxyoctanoyl-[acyl-carrier protein] => trans-Oct-2-enoyl-[acp]. (3R)-3-Hydroxyoctanoyl-[acyl-carrier protein] <=> trans-Oct-2-enoyl-[acp] + H2O (R04537, EC 4.2.1.59). Catalysed by 3-hydroxyacyl-[acyl-carrier protein] dehydratase / trans-2-decenoyl-[acyl-carrier protein] isomerase: fabA; 3-hydroxyacyl-[acyl-carrier-protein] dehydratase: fabZ.
12) trans-Oct-2-enoyl-[acp] => Octanoyl-[acp]. Octanoyl-[acp] + NAD+ <=> trans-Oct-2-enoyl-[acp] + NADH + H+ (R04958, EC 1.3.1.9). Catalysed by enoyl-[acyl-carrier protein] reductase I: fabI. Alternatively: Octanoyl-[acp] + NADP+ <=> trans-Oct-2-enoyl-[acp] + NADPH + H+ (R04959, EC 1.3.1.10). Catalysed by enoyl-[acyl-carrier protein] reductase I: fabI.
13) Octanoyl-[acp] + Malonyl-[acyl-carrier protein] => 3-Oxodecanoyl-[acp]. Octanoyl-[acp] + Malonyl-[acyl-carrier protein] <=> 3-Oxodecanoyl-[acp] + CO2 + Acyl-carrier protein (R04960, EC 2.3.1.179, 2.3.1.41). Catalysed by 3-oxoacyl-[acyl-carrier-protein] synthase I: E0E05_03180; 3-oxoacyl-[acyl-carrier-protein] synthase II: fabF, E0E05_12325, E0E05_12330.
14) 3-Oxodecanoyl-[acp] => (3R)-3-Hydroxydecanoyl-[acyl-carrier protein]. (3R)-3-Hydroxydecanoyl-[acyl-carrier protein] + NADP+ <=> 3-Oxodecanoyl-[acp] + NADPH (R04534, EC 1.1.1.100). Catalysed by 3-oxoacyl-[acyl-carrier protein] reductase: E0E05_02700, E0E05_02800, fabG, E0E05_09910, E0E05_09985, E0E05_10715.
15) (3R)-3-Hydroxydecanoyl-[acyl-carrier protein] => trans-Dec-2-enoyl-[acp]. (3R)-3-Hydroxydecanoyl-[acyl-carrier protein] <=> trans-Dec-2-enoyl-[acp] + H2O (R04535, EC 4.2.1.59). Catalysed by 3-hydroxyacyl-[acyl-carrier protein] dehydratase / trans-2-decenoyl-[acyl-carrier protein] isomerase: fabA; 3-hydroxyacyl-[acyl-carrier-protein] dehydratase: fabZ.
16) trans-Dec-2-enoyl-[acp] => Decanoyl-[acp]. Decanoyl-[acp] + NAD+ <=> trans-Dec-2-enoyl-[acp] + NADH + H+ (R04961, EC 1.3.1.9). Catalysed by enoyl-[acyl-carrier protein] reductase I: fabI. Alternatively: Decanoyl-[acp] + NADP+ <=> trans-Dec-2-enoyl-[acp] + NADPH + H+ (R04962, EC 1.3.1.10). Catalysed by enoyl-[acyl-carrier protein] reductase I: fabI.
17) Decanoyl-[acp] + Malonyl-[acyl-carrier protein] => 3-Oxododecanoyl-[acp]. Decanoyl-[acp] + Malonyl-[acyl-carrier protein] <=> 3-Oxododecanoyl-[acp] + CO2 + Acyl-carrier protein (R04963, EC 2.3.1.179, 2.3.1.41). Catalysed by 3-oxoacyl-[acyl-carrier-protein] synthase I: E0E05_03180; 3-oxoacyl-[acyl-carrier-protein] synthase II: fabF, E0E05_12325, E0E05_12330.
18) 3-Oxododecanoyl-[acp] => (3R)-3-Hydroxydodecanoyl-[acyl-carrier protein]. (3R)-3-Hydroxydodecanoyl-[acyl-carrier protein] + NADP+ <=> 3-Oxododecanoyl-[acp] + NADPH + H+ (R04964, EC 1.1.1.100). Catalysed by 3-oxoacyl-[acyl-carrier protein] reductase: E0E05_02700, E0E05_02800, fabG, E0E05_09910, E0E05_09985, E0E05_10715.
19) (3R)-3-Hydroxydodecanoyl-[acyl-carrier protein] => trans-Dodec-2-enoyl-[acp]. (3R)-3-Hydroxydodecanoyl-[acyl-carrier protein] <=> trans-Dodec-2-enoyl-[acp] + H2O (R04965, EC 4.2.1.59). Catalysed by 3-hydroxyacyl-[acyl-carrier protein] dehydratase / trans-2-decenoyl-[acyl-carrier protein] isomerase: fabA; 3-hydroxyacyl-[acyl-carrier-protein] dehydratase: fabZ.
20) trans-Dodec-2-enoyl-[acp] => Dodecanoyl-[acyl-carrier protein]. Dodecanoyl-[acyl-carrier protein] + NAD+ <=> trans-Dodec-2-enoyl-[acp] + NADH + H+ (R04724, EC 1.3.1.9). Catalysed by enoyl-[acyl-carrier protein] reductase I: fabI. Alternatively: Dodecanoyl-[acyl-carrier protein] + NADP+ <=> trans-Dodec-2-enoyl-[acp] + NADPH + H+ (R04725, EC 1.3.1.10). Catalysed by enoyl-[acyl-carrier protein] reductase I: fabI.
21) Dodecanoyl-[acyl-carrier protein] + Malonyl-[acyl-carrier protein] => 3-Oxotetradecanoyl-[acp]. Dodecanoyl-[acyl-carrier protein] + Malonyl-[acyl-carrier protein] <=> 3-Oxotetradecanoyl-[acp] + CO2 + Acyl-carrier protein (R04726, EC 2.3.1.179, 2.3.1.41). Catalysed by 3-oxoacyl-[acyl-carrier-protein] synthase I: E0E05_03180; 3-oxoacyl-[acyl-carrier-protein] synthase II: fabF, E0E05_12325, E0E05_12330.
22) 3-Oxotetradecanoyl-[acp] => (3R)-3-Hydroxytetradecanoyl-[acyl-carrier protein]. (3R)-3-Hydroxytetradecanoyl-[acyl-carrier protein] + NADP+ <=> 3-Oxotetradecanoyl-[acp] + NADPH + H+ (R04566, EC 1.1.1.100). Catalysed by 3-oxoacyl-[acyl-carrier protein] reductase: E0E05_02700, E0E05_02800, fabG, E0E05_09910, E0E05_09985, E0E05_10715.
23) (3R)-3-Hydroxytetradecanoyl-[acyl-carrier protein] => trans-Tetradec-2-enoyl-[acp]. (3R)-3-Hydroxytetradecanoyl-[acyl-carrier protein] <=> trans-Tetradec-2-enoyl-[acp] + H2O (R04568, EC 4.2.1.59). Catalysed by 3-hydroxyacyl-[acyl-carrier protein] dehydratase / trans-2-decenoyl-[acyl-carrier protein] isomerase: fabA; 3-hydroxyacyl-[acyl-carrier-protein] dehydratase: fabZ.
24) trans-Tetradec-2-enoyl-[acp] => Tetradecanoyl-[acp]. Tetradecanoyl-[acp] + NAD+ <=> trans-Tetradec-2-enoyl-[acp] + NADH + H+ (R04966, EC 1.3.1.9). Catalysed by enoyl-[acyl-carrier protein] reductase I: fabI. Alternatively: Tetradecanoyl-[acp] + NADP+ <=> trans-Tetradec-2-enoyl-[acp] + NADPH + H+ (R04967, EC 1.3.1.10). Catalysed by enoyl-[acyl-carrier protein] reductase I: fabI.
25) Tetradecanoyl-[acp] + Malonyl-[acyl-carrier protein] => 3-Oxohexadecanoyl-[acp]. Tetradecanoyl-[acp] + Malonyl-[acyl-carrier protein] <=> 3-Oxohexadecanoyl-[acp] + CO2 + Acyl-carrier protein (R04968, EC 2.3.1.179, 2.3.1.41). Catalysed by 3-oxoacyl-[acyl-carrier-protein] synthase I: E0E05_03180; 3-oxoacyl-[acyl-carrier-protein] synthase II: fabF, E0E05_12325, E0E05_12330.
26) 3-Oxohexadecanoyl-[acp] => (3R)-3-Hydroxypalmitoyl-[acyl-carrier protein]. (3R)-3-Hydroxypalmitoyl-[acyl-carrier protein] + NADP+ <=> 3-Oxohexadecanoyl-[acp] + NADPH + H+ (R04543, EC 1.1.1.100). Catalysed by 3-oxoacyl-[acyl-carrier protein] reductase: E0E05_02700, E0E05_02800, fabG, E0E05_09910, E0E05_09985, E0E05_10715.
27) (3R)-3-Hydroxypalmitoyl-[acyl-carrier protein] => trans-Hexadec-2-enoyl-[acp]. (3R)-3-Hydroxypalmitoyl-[acyl-carrier protein] <=> trans-Hexadec-2-enoyl-[acp] + H2O (R04544, EC 4.2.1.59). Catalysed by 3-hydroxyacyl-[acyl-carrier protein] dehydratase / trans-2-decenoyl-[acyl-carrier protein] isomerase: fabA; 3-hydroxyacyl-[acyl-carrier-protein] dehydratase: fabZ.
28) trans-Hexadec-2-enoyl-[acp] => Hexadecanoyl-[acp]. Hexadecanoyl-[acp] + NAD+ <=> trans-Hexadec-2-enoyl-[acp] + NADH + H+ (R04969, EC 1.3.1.9). Catalysed by enoyl-[acyl-carrier protein] reductase I: fabI. Alternatively: Hexadecanoyl-[acp] + NADP+ <=> trans-Hexadec-2-enoyl-[acp] + NADPH + H+ (R04970, EC 1.3.1.10). Catalysed by enoyl-[acyl-carrier protein] reductase I: fabI.

## Fatty acid biosynthesis, initiation (module M00082, complete in this genome)
1) Acetyl-CoA => Malonyl-CoA. ATP + Acetyl-CoA + HCO3- <=> ADP + Orthophosphate + Malonyl-CoA (R00742, EC 6.4.1.2). Catalysed by acetyl-CoA carboxylase, biotin carboxylase subunit: accC (E0E05_07555); acetyl-CoA carboxylase carboxyl transferase subunit alpha: E0E05_00485; acetyl-CoA carboxylase carboxyl transferase subunit beta: E0E05_01435; acetyl-CoA carboxylase biotin carboxyl carrier protein: E0E05_07560.
2) Malonyl-CoA => Malonyl-[acyl-carrier protein]. Malonyl-CoA + Acyl-carrier protein <=> CoA + Malonyl-[acyl-carrier protein] (R01626, EC 2.3.1.39). Catalysed by [acyl-carrier-protein] S-malonyltransferase: fabD (E0E05_06520).
3) From the substrate of step 1: Acetyl-CoA => Acetyl-[acyl-carrier protein]. Reaction R01624. No gene is listed for this step.
4) Acetyl-[acyl-carrier protein] + Malonyl-[acyl-carrier protein] => Acetoacetyl-[acp]. Reaction R04355 (E0E05_03180, fabF, E0E05_12325, E0E05_12330), as in step 1 of module M00083.
  Alternative to steps 3-4: Acetyl-CoA + Malonyl-[acyl-carrier protein] => Acetoacetyl-[acp]. Acetyl-CoA + Malonyl-[acyl-carrier protein] <=> Acetoacetyl-[acp] + CoA + CO2 (R10707, EC 2.3.1.180). Catalysed by 3-oxoacyl-[acyl-carrier-protein] synthase III: E0E05_07015.

## Further reactions
  trans-Hexadec-2-enoyl-CoA <=> (S)-3-Hydroxyhexadecanoyl-CoA. (S)-3-Hydroxyhexadecanoyl-CoA <=> trans-Hexadec-2-enoyl-CoA + H2O (R04738, EC 4.2.1.17). Catalysed by enoyl-CoA hydratase: E0E05_03235; 3-hydroxyacyl-CoA dehydrogenase / enoyl-CoA hydratase / 3-hydroxybutyryl-CoA epimerase: E0E05_01860.
  (S)-3-Hydroxyhexadecanoyl-CoA <=> 3-Oxopalmitoyl-CoA. (S)-3-Hydroxyhexadecanoyl-CoA + NAD+ <=> 3-Oxopalmitoyl-CoA + NADH + H+ (R04737, EC 1.1.1.35). Catalysed by 3-hydroxyacyl-CoA dehydrogenase / enoyl-CoA hydratase / 3-hydroxybutyryl-CoA epimerase: E0E05_01860; 3-hydroxyacyl-CoA dehydrogenase: E0E05_11120.
  trans-Tetradec-2-enoyl-CoA <=> (S)-3-Hydroxytetradecanoyl-CoA. (S)-3-Hydroxytetradecanoyl-CoA <=> trans-Tetradec-2-enoyl-CoA + H2O (R04740, EC 4.2.1.17). Catalysed by enoyl-CoA hydratase: E0E05_03235; 3-hydroxyacyl-CoA dehydrogenase / enoyl-CoA hydratase / 3-hydroxybutyryl-CoA epimerase: E0E05_01860.
  (S)-3-Hydroxytetradecanoyl-CoA <=> 3-Oxotetradecanoyl-CoA. (S)-3-Hydroxytetradecanoyl-CoA + NAD+ <=> 3-Oxotetradecanoyl-CoA + NADH (R04739, EC 1.1.1.35). Catalysed by 3-hydroxyacyl-CoA dehydrogenase / enoyl-CoA hydratase / 3-hydroxybutyryl-CoA epimerase: E0E05_01860; 3-hydroxyacyl-CoA dehydrogenase: E0E05_11120.
  2-trans-Dodecenoyl-CoA <=> (S)-3-Hydroxydodecanoyl-CoA. (S)-3-Hydroxydodecanoyl-CoA <=> 2-trans-Dodecenoyl-CoA + H2O (R04170, EC 4.2.1.17). Catalysed by enoyl-CoA hydratase: E0E05_03235; 3-hydroxyacyl-CoA dehydrogenase / enoyl-CoA hydratase / 3-hydroxybutyryl-CoA epimerase: E0E05_01860.
  (S)-3-Hydroxydodecanoyl-CoA <=> 3-Oxododecanoyl-CoA. (S)-3-Hydroxydodecanoyl-CoA + NAD+ <=> 3-Oxododecanoyl-CoA + NADH + H+ (R04741, EC 1.1.1.35). Catalysed by 3-hydroxyacyl-CoA dehydrogenase / enoyl-CoA hydratase / 3-hydroxybutyryl-CoA epimerase: E0E05_01860; 3-hydroxyacyl-CoA dehydrogenase: E0E05_11120.
  trans-Dec-2-enoyl-CoA <=> (S)-Hydroxydecanoyl-CoA. (S)-Hydroxydecanoyl-CoA <=> trans-Dec-2-enoyl-CoA + H2O (R04744, EC 4.2.1.17). Catalysed by enoyl-CoA hydratase: E0E05_03235; 3-hydroxyacyl-CoA dehydrogenase / enoyl-CoA hydratase / 3-hydroxybutyryl-CoA epimerase: E0E05_01860.
  (S)-Hydroxydecanoyl-CoA <=> 3-Oxodecanoyl-CoA. (S)-Hydroxydecanoyl-CoA + NAD+ <=> 3-Oxodecanoyl-CoA + NADH + H+ (R04743, EC 1.1.1.35). Catalysed by 3-hydroxyacyl-CoA dehydrogenase: E0E05_11120.
  trans-Oct-2-enoyl-CoA <=> (S)-3-Hydroxyoctanoyl-CoA. (S)-3-Hydroxyoctanoyl-CoA <=> trans-Oct-2-enoyl-CoA + H2O (R04746, EC 4.2.1.17). Catalysed by enoyl-CoA hydratase: E0E05_03235; 3-hydroxyacyl-CoA dehydrogenase / enoyl-CoA hydratase / 3-hydroxybutyryl-CoA epimerase: E0E05_01860.
  (S)-3-Hydroxyoctanoyl-CoA <=> 3-Oxooctanoyl-CoA. (S)-3-Hydroxyoctanoyl-CoA + NAD+ <=> 3-Oxooctanoyl-CoA + NADH + H+ (R04745, EC 1.1.1.35). Catalysed by 3-hydroxyacyl-CoA dehydrogenase / enoyl-CoA hydratase / 3-hydroxybutyryl-CoA epimerase: E0E05_01860; 3-hydroxyacyl-CoA dehydrogenase: E0E05_11120.
  trans-Hex-2-enoyl-CoA <=> (S)-Hydroxyhexanoyl-CoA. (S)-Hydroxyhexanoyl-CoA <=> trans-Hex-2-enoyl-CoA + H2O (R04749, EC 4.2.1.17). Catalysed by enoyl-CoA hydratase: E0E05_03235; 3-hydroxyacyl-CoA dehydrogenase / enoyl-CoA hydratase / 3-hydroxybutyryl-CoA epimerase: E0E05_01860.
  (S)-Hydroxyhexanoyl-CoA <=> 3-Oxohexanoyl-CoA. (S)-Hydroxyhexanoyl-CoA + NAD+ <=> 3-Oxohexanoyl-CoA + NADH + H+ (R04748, EC 1.1.1.35). Catalysed by 3-hydroxyacyl-CoA dehydrogenase / enoyl-CoA hydratase / 3-hydroxybutyryl-CoA epimerase: E0E05_01860; 3-hydroxyacyl-CoA dehydrogenase: E0E05_11120.
  3-Oxohexanoyl-CoA <=> Butanoyl-CoA + Acetyl-CoA. Acetyl-CoA + Butanoyl-CoA <=> CoA + 3-Oxohexanoyl-CoA (R01177, EC 2.3.1.9). Catalysed by acetyl-CoA C-acetyltransferase: E0E05_00450, E0E05_01850, E0E05_02065, E0E05_04400.
  Crotonoyl-CoA <=> (S)-3-Hydroxybutanoyl-CoA. (S)-3-Hydroxybutanoyl-CoA <=> Crotonoyl-CoA + H2O (R03026, EC 4.2.1.17). Catalysed by enoyl-CoA hydratase: E0E05_03235; 3-hydroxyacyl-CoA dehydrogenase / enoyl-CoA hydratase / 3-hydroxybutyryl-CoA epimerase: E0E05_01860.
  (S)-3-Hydroxybutanoyl-CoA <=> Acetoacetyl-CoA. (S)-3-Hydroxybutanoyl-CoA + NAD+ <=> Acetoacetyl-CoA + NADH + H+ (R01975, EC 1.1.1.35). Catalysed by 3-hydroxyacyl-CoA dehydrogenase / enoyl-CoA hydratase / 3-hydroxybutyryl-CoA epimerase: E0E05_01860; 3-hydroxyacyl-CoA dehydrogenase: E0E05_11120.
  Acetoacetyl-CoA <=> Acetyl-CoA. 2 Acetyl-CoA <=> CoA + Acetoacetyl-CoA (R00238, EC 2.3.1.9). Catalysed by acetyl-CoA C-acetyltransferase: E0E05_00450, E0E05_01850, E0E05_02065, E0E05_04400.
  Hexadecanoic acid => Palmitoyl-CoA. ATP + Hexadecanoic acid + CoA <=> AMP + Palmitoyl-CoA + Diphosphate (R01280, EC 6.2.1.3). Catalysed by long-chain-fatty-acid---CoA ligase: E0E05_00120, E0E05_03655.
  Hexadecanoyl-[acp] => 3-Oxostearoyl-[acp]. Hexadecanoyl-[acp] + Malonyl-[acyl-carrier protein] <=> 3-Oxostearoyl-[acp] + Acyl-carrier protein + CO2 (R07762, EC 2.3.1.179, 2.3.1.41). Catalysed by 3-oxoacyl-[acyl-carrier-protein] synthase I: E0E05_03180; 3-oxoacyl-[acyl-carrier-protein] synthase II: fabF, E0E05_12325, E0E05_12330.
  3-Oxostearoyl-[acp] => (3R)-3-Hydroxyoctadecanoyl-[acyl-carrier protein]. 3-Oxostearoyl-[acp] + NADPH + H+ <=> (3R)-3-Hydroxyoctadecanoyl-[acyl-carrier protein] + NADP+ (R07763, EC 1.1.1.100). Catalysed by 3-oxoacyl-[acyl-carrier protein] reductase: E0E05_02700, E0E05_02800, fabG, E0E05_09910, E0E05_09985, E0E05_10715.
  (3R)-3-Hydroxyoctadecanoyl-[acyl-carrier protein] => (2E)-Octadecenoyl-[acp]. (3R)-3-Hydroxyoctadecanoyl-[acyl-carrier protein] <=> (2E)-Octadecenoyl-[acp] + H2O (R07764, EC 2.3.1.-, 4.2.1.-). Catalysed by 3-hydroxyacyl-[acyl-carrier-protein] dehydratase: fabZ.
  (2E)-Octadecenoyl-[acp] => Octadecanoyl-[acyl-carrier protein]. (2E)-Octadecenoyl-[acp] + NADH + H+ <=> Octadecanoyl-[acyl-carrier protein] + NAD+ (R07765, EC 1.3.1.9). Catalysed by enoyl-[acyl-carrier protein] reductase I: fabI.

## Modules complete in this genome
  beta-Oxidation, acyl-CoA synthesis (M00086)
  Fatty acid biosynthesis, initiation (M00082)
  Fatty acid biosynthesis, elongation (M00083)
